Organism: Bos taurus
Category: Metabolite Pathway / Metabolic

Steps:
1. NADH + Dihydroxyacetone phosphate + Hydrogen Ion => NAD + Glycerol 3-phosphate; enzyme: Glycerol-3-phosphate dehydrogenase [NAD(+)], cytoplasmic (GPD1)
2. Glycerol 3-phosphate + cis-Vaccenoyl-CoA => Coenzyme A + LPA(18:1(11Z)/0:0); enzyme: Dihydroxyacetone phosphate acyltransferase (GNPAT)
3. Transport: LPA(18:1(11Z)/0:0) [Mitochondrial Outer Membrane] => LPA(18:1(11Z)/0:0) [Endoplasmic Reticulum Membrane]
4. Docosahexaenoyl-CoA + LPA(18:1(11Z)/0:0) => Coenzyme A + PA(18:1(11Z)/22:6(4Z,7Z,10Z,13Z,16Z,19Z)); enzyme: 1-acyl-sn-glycerol-3-phosphate acyltransferase alpha (AGPAT1)
5. Water + PA(18:1(11Z)/22:6(4Z,7Z,10Z,13Z,16Z,19Z)) => DG(18:1(11Z)/22:6(4Z,7Z,10Z,13Z,16Z,19Z)/0:0) + Phosphate; enzyme: Lipin 1 (LPIN1)
6. Tetracosanoyl-CoA + DG(18:1(11Z)/22:6(4Z,7Z,10Z,13Z,16Z,19Z)/0:0) => Coenzyme A + TG(18:1(11Z)/22:6(4Z,7Z,10Z,13Z,16Z,19Z)/24:0); enzyme: Diacylglycerol O-acyltransferase 1 (DGAT1)

Linked pathways:
Glycolysis via Dihydroxyacetone phosphate

Proteins:
Glycerol-3-phosphate dehydrogenase [NAD(+)], cytoplasmic (GPD1, Q5EA88); Dihydroxyacetone phosphate acyltransferase (GNPAT, A4IF87); Lipin 1 (LPIN1, E1BPE8); Diacylglycerol O-acyltransferase 1 (DGAT1, Q8MK44); 1-acyl-sn-glycerol-3-phosphate acyltransferase alpha (AGPAT1, Q95JH2)

Metabolites:
Coenzyme A; DG(18:1(11Z)/22:6(4Z,7Z,10Z,13Z,16Z,19Z)/0:0); Dihydroxyacetone phosphate; Docosahexaenoyl-CoA; Glycerol 3-phosphate; Hydrogen Ion; LPA(18:1(11Z)/0:0); NAD; NADH; PA(18:1(11Z)/22:6(4Z,7Z,10Z,13Z,16Z,19Z)); Phosphate; TG(18:1(11Z)/22:6(4Z,7Z,10Z,13Z,16Z,19Z)/24:0); Tetracosanoyl-CoA; Water; cis-Vaccenoyl-CoA

Description:
A triglyceride (TG, triacylglycerol, TAG, or triacylglyceride) is an ester derived from glycerol and three fatty acids. Triglycerides are the main constituents of body fat in humans and other animals, as well as vegetable fat. They are also present in the blood to enable the bidirectional transference of adipose fat and blood glucose from the liver, and are a major component of human skin oils (Wikipedia). De novo biosynthesis of triglycerides is also known as the phosphatidic acid pathway, and it is mainly associated with the liver and adipose tissue. All membrane-localized enzymes are coloured dark green in the image. First, dihydroxyacetone phosphate (or glycerone phosphate) from glycolysis is used by the cytosolic enzyme glycerol-3-phosphate dehydrogenase [NAD(+)] to synthesize sn-glycerol 3-phosphate. Second, the mitochondrial outer membrane enzyme glycerol-3-phosphate acyltransferase esterifies an acyl-group to the sn-1 position of sn-glycerol 3-phosphate to form 1-acyl-sn-glycerol 3-phosphate (lysophosphatidic acid or LPA). The next three steps are localized to the endoplasmic reticulum membrane. The enzyme 1-acyl-sn-glycerol-3-phosphate acyltransferase converts LPA into phosphatidic acid (1,2-diacyl-sn-glycerol 3-phosphate) by esterifying an acyl-group to the sn-2 position of the glycerol backbone. Next, magnesium-dependent phosphatidate phosphatase catalyzes the conversion of phosphatidic acid into diacylglycerol. Last, the enzyme diacylglycerol O-acyltransferase synthesizes triacylglycerol from diacylglycerol and a fatty acyl-CoA.

References:
PMID 8944226, PMID 16305752, PMID 11860120, PMID 19393038, PMID 11827942, PMID 12077321

Pathway: De Novo Triacylglycerol Biosynthesis TG(18:1(11Z)/22:6(4Z,7Z,10Z,13Z,16Z,19Z)/24:0) (SMP0075121, PW076137)